One subsystem of output_orthofinder_from_LF82 (PaulineGHG/aucomana), a genome-scale metabolic model of an organism or community that the file does not name: 4 reactions and 5 genes.

1. D-alanine--D-alanine ligase B
   2 D-alanine + ATP => H+ + D-alanyl-D-alanine + phosphate + ADP  (cytosol)
   Genes: (EC042_0413) or (EC042_0093)

2. UDP-N-acetylmuramoyl-L-alanyl-D-glutamyl-meso-2,6-diaminopimelate ligase
   UDP-N-acetyl-α-D-muramoyl-L-alanyl-γ-D-glutamyl-meso-2,6-diaminopimelate + ATP + D-alanyl-D-alanine => H+ + UDP-N-acetyl-α-D-muramoyl-L-alanyl-γ-D-glutamyl-meso-2,6-diaminopimeloyl-D-alanyl-D-alanine + phosphate + ADP  (cytosol)
   Genes: EC042_0087

3. UDP-N-acetylmuramate--L-alanine ligase
   L-alanine + ATP + UDP-N-acetyl-α-D-muramate => H+ + UDP-N-acetyl-α-D-muramoyl-L-alanine + phosphate + ADP  (cytosol)
   Genes: EC042_0092

4. UDP-N-acetylglucosamine 1-carboxyvinyltransferase
   UDP-N-acetyl-α-D-glucosamine + phosphoenolpyruvate => UDP-N-acetyl-α-D-glucosamine-enolpyruvate + phosphate  (cytosol)
   Genes: EC042_3479

Subsystem: UDP-N-acetylmuramoyl-pentapeptide biosynthesis III (meso-diaminopimelate containing)